Pyrimidine metabolism in an organism or community that the file does not name
Subsystem of finalModels (diCenzo-GC/S_meliloti_pSymA_swapping), a genome-scale metabolic model of an organism or community that the file does not name. It holds 50 reactions and 40 genes.
The model file names no subsystems; reactions are grouped by the subsystem or pathway that their identifiers have in BiGG, VMH, KEGG or MetaCyc, so a group may be only a fragment of its pathway.

- NADP + Hydrouracil <=> H+ + NADPH + Uracil in the cytosol. 5,6-Dihydrouracil:NADP+ oxidoreductase (EC 1.3.1.2), encoded by smc01815.
- PPi + UMP <=> Uracil + PRPP in the cytosol. UMP:pyrophosphate phosphoribosyltransferase (EC 2.4.2.9), encoded by smc04121.
- ribose-5-phosphate + Uracil => H2O + Pseudouridine 5'-phosphate in the cytosol. Uracil hydro-lyase (adding D-ribose 5-phosphate) (EC 3.2.-.-, 4.2.1.70), encoded by smc01099 or smc00321.
- H+ + Phosphate + Deoxyuridine <=> deoxyribose-1-phosphate + Uracil in the cytosol. deoxyuridine:orthophosphate 2-deoxy-D-ribosyltransferase (EC 2.4.2.1, 2.4.2.23, 2.4.2.3), encoded by smc00850 or smc04123.
- H+ + Phosphate + Thymidine <=> deoxyribose-1-phosphate + Thymine in the cytosol. Thymidine:orthophosphate deoxyribosyltransferase (EC 2.4.2.2, 2.4.2.4), encoded by smc04122.
- NADP + Dihydrothymine <=> H+ + NADPH + Thymine in the cytosol. 5,6-Dihydrothymine:NADP+ oxidoreductase (EC 1.3.1.2), encoded by smc01815.
- PRPP + Orotate => PPi + Orotidylic acid in the cytosol. Orotidine-5'-phosphate:pyrophosphate phosphoribosyltransferase (EC 2.4.2.10), encoded by smc02165.
- H+ + Orotidylic acid => CO2 + UMP in the cytosol. Orotidine-5'-phosphate carboxy-lyase (EC 4.1.1.23), encoded by smc00412.
- H2O + UMP => H+ + Phosphate + Uridine in the cytosol. Uridine 5'-monophosphate phosphohydrolase (EC 3.1.3.5), encoded by smc04018.
- ATP + UMP <=> ADP + UDP in the cytosol. ATP:nucleoside-phosphate phosphotransferase (EC 2.7.4.14, 2.7.4.22, 2.7.4.4), encoded by smc02099.
- H2O + 2',3'-Cyclic CMP => 3'-CMP in the cytosol. 2',3'-Cyclic CMP 3'-nucleotidohydrolase (EC 3.1.4.16), encoded by smc04449.
- H+ + H2O + Cytosine => NH3 + Uracil in the cytosol. Cytosine aminohydrolase (EC 3.5.4.1), encoded by smc02420 or smb20128 or sma2371.
- ATP + UDP <=> ADP + UTP in the cytosol. ATP:nucleoside-diphosphate phosphatransferase (EC 2.7.4.6), encoded by smc00595.
- ATP + NH3 + UTP <=> 2 H+ + ADP + Phosphate + CTP in the cytosol. UTP:ammonia ligase(ADP-forming) (EC 6.3.4.2), encoded by smc01025.
- ATP + CDP <=> ADP + CTP in the cytosol. ATP:nucleoside-diphosphate phosphatransferase (EC 2.7.4.6), encoded by smc00595.
- H+ + H2O + CTP => NH3 + UTP in the cytosol. CTP aminohydrolase (EC 3.5.4.13), encoded by smc02218.
- ATP + H2O + L-Glutamine + UTP => 2 H+ + ADP + Phosphate + L-Glutamate + CTP in the cytosol. UTP:ammonia ligase(ADP-forming) (EC 6.3.4.2), encoded by smc01025.
- H2O + Hydrouracil => H+ + 3-Ureidopropanoate in the cytosol. 5,6-Dihydrouracil amidohydrolase (EC 3.5.2.2), encoded by smc01821.
- 2 H+ + H2O + 3-Ureidopropanoate => CO2 + NH3 + beta-Alanine in the cytosol. N-Carbamoyl-beta-alanine amidohydrolase (EC 3.5.1.6), encoded by smc01820.
- H2O + UppppU => UMP + UTP in the cytosol. P1,P4-Bis(5'-nucleosyl)-tetraphosphate nucleotidohydrolase (EC 3.6.1.17), encoded by smc02106.
- ATP + dCMP <=> ADP + dCDP in the cytosol. ATP:CMP phosphotransferase (EC 2.7.4.14, 2.7.4.25), encoded by smc00334.
- ATP + dCDP <=> ADP + dCTP in the cytosol. ATP:nucleoside-diphosphate phosphatransferase (EC 2.7.4.6), encoded by smc00595.
- H+ + H2O + dCTP <=> NH3 + dUTP in the cytosol. dCTP aminohydrolase (EC 3.5.4.13), encoded by smc02218.
- ATP + dUDP <=> ADP + dUTP in the cytosol. ATP:nucleoside-diphosphate phosphatransferase (EC 2.7.4.6), encoded by smc00595.
- H2O + dUTP => PPi + dUMP in the cytosol. dUTP nucleotidohydrolase (EC 3.6.1.19, 3.6.1.23), encoded by smc00461 or smc01051.
- ATP + Deoxyuridine <=> ADP + dUMP in the cytosol. ATP:deoxyuridine 5'-phosphotransferase (EC 2.7.1.21), encoded by smc02736.
- dUMP + 5-10-Methylenetetrahydrofolate => dTMP + Dihydrofolate in the cytosol. 5,10-Methylenetetrahydrofolate:dUMP C-methyltransferase (EC 2.1.1.45), encoded by smc01444.
- ATP + Thymidine <=> ADP + dTMP in the cytosol. ATP:thymidine 5'-phosphotransferase (EC 2.7.1.21), encoded by smc02736.
- ATP + dTMP <=> ADP + dTDP in the cytosol. ATP:dTMP phosphotransferase (EC 2.7.4.12, 2.7.4.13, 2.7.4.9), encoded by smc01189.
- ATP + dTDP <=> ADP + TTP in the cytosol. ATP:nucleoside-diphosphate phosphatransferase (EC 2.7.4.6), encoded by smc00595.
- H2O + dTMP => H+ + Phosphate + Thymidine in the cytosol. Thymidylate 5'-phosphohydrolase (EC 3.1.3.35, 3.1.3.5), encoded by smc04018.
- H2O + dUMP => H+ + Phosphate + Deoxyuridine in the cytosol. 5'-nucleotidase (dUMP) (EC 3.1.3.5), encoded by smc04018 or smc02063.
- ATP + dUMP <=> ADP + dUDP in the cytosol. ATP:dTMP phosphotransferase (EC 2.7.4.4, 2.7.4.9), encoded by smc02099.
- O2 + S-Dihydroorotate => H2O2 + Orotate in the cytosol. (S)-Dihydroorotate:oxygen oxidoreductase (EC 1.3.3.1, 1.3.98.1), encoded by smc02245.
- H2O + CMP => H+ + Phosphate + Cytidine in the cytosol. Cytidine-5'-monophosphate phosphohydrolase (EC 3.1.3.5, 3.1.3.91), encoded by smc04018.
- H+ + H2O + Cytidine => NH3 + Uridine in the cytosol. Cytidine aminohydrolase (EC 3.5.4.5), encoded by smc04124.
- Cytidine + ITP <=> CMP + IDP in the cytosol. ITP:cytidine 5'-phosphotransferase (EC 2.7.1.48), encoded by smc00334.
- ATP + CMP <=> ADP + CDP in the cytosol. ATP:CMP phosphotransferase (EC 2.7.4.14, 2.7.4.25), encoded by smc00334.
- trdrd + CDP => H2O + trdox + dCDP in the cytosol. Ribonucleotide reductase: CDP (EC 1.17.4.1), encoded by smc01237.
- H+ + trdox + NADPH <=> trdrd + NADP in the cytosol. TRDR (EC 1.6.4.5, 1.8.1.9), encoded by smc01224 or sma1890 or smc01159.
- trdrd + UDP => H2O + trdox + dUDP in the cytosol. Ribonucleotide reductase: UDP (EC 1.17.4.1), encoded by smc01237.
- H2O + 2',3'-Cyclic UMP => 3'-UMP in the cytosol. 2',3'-Cyclic UMP 3'-nucleotidohydrolase (EC 3.1.4.16), encoded by smc04449.
- H+ + H2O + 5-Methylcytosine => NH3 + Thymine in the cytosol. 5-Methylcytosine aminohydrolase (EC 3.5.4.1), encoded by smc02420 or smb20128 or sma2371.
- H2O + dCMP => H+ + Phosphate + Deoxycytidine in the cytosol. 2'-Deoxycytidine 5'-monophosphate phosphohydrolase (EC 3.1.3.-, 3.1.3.5), encoded by smc04018.
- H+ + H2O + Deoxycytidine => NH3 + Deoxyuridine in the cytosol. Deoxycytidine aminohydrolase (EC 3.5.4.14, 3.5.4.5), encoded by smc04124.
- H2O + S-Dihydroorotate <=> H+ + N-Carbamoyl-L-aspartate in the cytosol. (S)-Dihydroorotate amidohydrolase (EC 3.5.2.3), encoded by smc01361 or smc02166.
- 2 ATP + H2O + H2CO3 + L-Glutamine => H+ + 2 ADP + Phosphate + L-Glutamate + Carbamoylphosphate in the cytosol. Carbon-dioxide:L-glutamine amido-ligase (ADP-forming, (EC 6.3.5.5), encoded by smc01569 and (smb21227 or smc01215).
- L-Aspartate + Carbamoylphosphate => 2 H+ + Phosphate + N-Carbamoyl-L-aspartate in the cytosol. Carbamoyl-phosphate:L-aspartate carbamoyltransferase (EC 2.1.3.2), encoded by smc01360.
- H2O + Dihydrothymine => H+ + 3-Ureidoisobutyrate in the cytosol. 5,6-Dihydrothymine amidohydrolase (EC 3.5.2.2), encoded by smc01821.
- 2 H+ + H2O + 3-Ureidoisobutyrate => CO2 + NH3 + 3-Aminoisobutanoate in the cytosol. 3-Ureidoisobutyrate amidohydrolase (EC 3.5.1.6), encoded by smc01820.